One subsystem of AGORA 1.03 Aeromonas jandaei Riv2, a genome-scale metabolic model of Aeromonas jandaei Riv2: 14 reactions and 8 genes.

1. 1-deoxy-D-xylulose 5-phosphate synthase, EC 2.2.1.7
   Glyceraldehyde 3-phosphate + H+ + pyruvate -> CO2 + 1-deoxy-D-xylulose 5-phosphate  (cytosol)
   Genes: g.239699.CDS.641

2. 1-deoxy-D-xylulose reductoisomerase, reversible
   1-deoxy-D-xylulose 5-phosphate + H+ + NADPH <-> 2-C-methyl-D-erythritol 4-phosphate + NADP+  (cytosol)
   Genes: g.239699.CDS.314

3. 2-C-methyl-D-erythritol 4-phosphate cytidylyltransferase, EC 2.7.7.60
   2-C-methyl-D-erythritol 4-phosphate + CTP + H+ -> 4-(cytidine 5-diphospho)-2-C-methyl-D-erythritol + Diphosphate  (cytosol)
   Genes: g.239699.CDS.3704

4. 4-(cytidine 5-diphospho)-2-C-methyl-D-erythritol kinase, EC 2.7.1.148
   4-(cytidine 5-diphospho)-2-C-methyl-D-erythritol + ATP -> 2-phospho-4-(cytidine 5-diphospho)-2-C-methyl-D-erythritol + ADP + H+  (cytosol)
   Genes: g.239699.CDS.3988

5. 2-C-methyl-D-erythritol 2,4-cyclodiphosphate synthase, EC 4.6.1.12
   2-phospho-4-(cytidine 5-diphospho)-2-C-methyl-D-erythritol -> 2-C-methyl-D-erythritol 2,4-cyclodiphosphate + CMP  (cytosol)
   Genes: g.239699.CDS.3573

6. 2C-methyl-D-erythritol 2,4 cyclodiphosphate dehydratase
   2-C-methyl-D-erythritol 2,4-cyclodiphosphate + NADH -> 1-hydroxy-2-methyl-2-(E)-butenyl 4-diphosphate + H2O + NAD+  (cytosol)
   Genes: g.239699.CDS.5

7. 1-hydroxy-2-methyl-2-(E)-butenyl 4-diphosphate reductase (dmpp), EC 1.17.1.2
   1-hydroxy-2-methyl-2-(E)-butenyl 4-diphosphate + H+ + NADH -> Dimethylallyl diphosphate + H2O + NAD+  (cytosol)
   Genes: g.239699.CDS.1672

8. 4-hydroxy-3-methylbut-2-enyl diphosphate reductase (NADP), reversible
   1-hydroxy-2-methyl-2-(E)-butenyl 4-diphosphate + H+ + NADPH <-> Dimethylallyl diphosphate + H2O + NADP+  (cytosol)
   Genes: g.239699.CDS.1672

9. 1-hydroxy-2-methyl-2-(E)-butenyl 4-diphosphate reductase (ipdp), EC 1.17.1.2
   1-hydroxy-2-methyl-2-(E)-butenyl 4-diphosphate + H+ + NADH -> H2O + Isopentenyl diphosphate + NAD+  (cytosol)
   Genes: g.239699.CDS.1672

10. geranylgeranyltranstransferase, EC 2.5.1.81
   2-trans,6-trans,10-trans-geranylgeranyl diphosphate(3-) + Isopentenyl diphosphate -> all-trans-Pentaprenyl diphosphate + Diphosphate  (cytosol)
   Genes: g.239699.CDS.3768

11. trans-pentaprenyltranstransferase, EC 2.5.1.-
   Isopentenyl diphosphate + all-trans-Pentaprenyl diphosphate -> all-trans-Hexaprenyl diphosphate + Diphosphate  (cytosol)
   Genes: g.239699.CDS.3768

12. trans-hexaprenyltranstransferase, EC 2.5.1.-
   all-trans-Hexaprenyl diphosphate + Isopentenyl diphosphate -> all-trans-Heptaprenyl diphosphate + Diphosphate  (cytosol)
   Genes: g.239699.CDS.3768

13. all-trans-Heptaprenyltransferase
   all-trans-Heptaprenyl diphosphate + Isopentenyl diphosphate -> all-trans-Octaprenyl diphosphate + Diphosphate  (cytosol)
   Genes: g.239699.CDS.3768

14. isopentenyl-diphosphateNAD(P)+ oxidoreductase
   1-hydroxy-2-methyl-2-(E)-butenyl 4-diphosphate + H+ + NADPH -> H2O + Isopentenyl diphosphate + NADP+  (cytosol)
   Genes: g.239699.CDS.1672

Subsystem: Terpenoid backbone biosynthesis